O-glycan degradation in Salmonella enterica subsp enterica serovar Typhimurium str UK 1
Subsystem of AGORA2 Salmonella enterica subsp enterica serovar Typhimurium str UK 1, a genome-scale metabolic model of Salmonella enterica subsp enterica serovar Typhimurium str UK 1, version 2.01. It holds 5 reactions and 4 genes.

- CMP-N-acetyl-beta-neuraminate(2-) + ganglioside GM1 ⇌ CMP + GD1b + H+ in the cytosol. GD1b synthase, encoded by WP_000348074.1 or STMUK_RS02165.
- N-Acetyl-D-galactosaminyl-1,4-beta-N-acetylneuraminyl-2,3-alpha-D- galactosyl-1,4-beta-D-glucosylceramide + CMP-N-acetyl-beta-neuraminate(2-) ⇌ CMP + GD2 + H+ in the cytosol. GD2 synthase, encoded by STMUK_RS02165 or WP_000348074.1.
- CMP-N-acetyl-beta-neuraminate(2-) + GT1a ⇌ CMP + GQ1 + H+ in the cytosol. GQ1 synthase, encoded by WP_000348074.1 or STMUK_RS02165.
- CMP-N-acetyl-beta-neuraminate(2-) + N-acetylneuraminosyl-D-galactosyl-N-acetyl-D-galactosaminyl-(N-acetylneuraminosyl)-D-galactosyl-D-glucosylceramide dianion ⇌ CMP + GT1b + H+ in the cytosol. GT1b synthase, encoded by STMUK_RS02165 or WP_000348074.1.
- GT1b + H2O → N-acetylneuraminate + GD1b in the cytosol. Sialidase, Cytosol (Neu2), encoded by STMUK_RS19035 or WP_000871560.1.